Starch and sucrose metabolism - Methylorubrum extorquens CM4
KEGG pathway mch00500
Organism: Methylorubrum extorquens CM4 (Prokaryotes > Bacteria > Alphaproteobacteria > Methylorubrum)
Projected from a reference pathway through KEGG orthologs, so not all of it need apply to this organism.
Class: Metabolism > Carbohydrate metabolism

## Glycogen biosynthesis, glucose-1P => glycogen/starch (module M00854, complete in this genome)
Step 1: D-Glucose 1-phosphate => UDP-glucose. UTP + D-Glucose 1-phosphate <=> Diphosphate + UDP-glucose (R00289, EC 2.7.7.9). Catalysed by UTP--glucose-1-phosphate uridylyltransferase: Mchl_3598.
Step 2: UDP-glucose => Amylose. UDP-glucose + Amylose <=> UDP + Amylose (R00292, EC 2.4.1.11). Catalysed by glycogen synthase: Mchl_2912.
Step 3: From the substrate of step 1: D-Glucose 1-phosphate => ADP-glucose. Reaction R00948. No gene is listed for this step.
Step 4: ADP-glucose => Amylose. ADP-glucose + Amylose <=> ADP + Amylose (R02421, EC 2.4.1.21). Catalysed by starch synthase: Mchl_2302.
Step 5: Amylose <=> Starch (R02110, EC 2.4.1.18). Catalysed by 1,4-alpha-glucan branching enzyme: Mchl_2941.

## Glycogen degradation, glycogen => glucose-6P (module M00855, complete in this genome)
Step 1: Starch => D-Glucose 1-phosphate. Starch + Orthophosphate <=> Amylose + D-Glucose 1-phosphate (R02111, EC 2.4.1.1). Catalysed by glycogen phosphorylase: Mchl_2304; 4-alpha-glucanotransferase: Mchl_2938; pullulanase: Mchl_5428.
Step 2: D-Glucose 1-phosphate <=> D-Glucose 6-phosphate (R08639, EC 5.4.2.2). Catalysed by phosphoglucomutase: Mchl_3113; phosphomannomutase / phosphoglucomutase: Mchl_4493.

## Trehalose biosynthesis, D-glucose-1P => trehalose (module M00565, partly present)
Step 1: D-Glucose 1-phosphate => ADP-glucose. Reaction R00948. No gene is listed for this step.
Step 2: ADP-glucose => Amylose. Reaction R02421 (Mchl_2302), as in step 4 of module M00854.
Step 3: Amylose => Starch. Reaction R02110 (Mchl_2941), as in step 5 of module M00854.
Step 4: Starch => Maltodextrin. Starch + n H2O <=> (n+1) Maltodextrin (R11261, EC 3.2.1.68). Catalysed by isoamylase: Mchl_1828, Mchl_3459.
Step 5: Maltodextrin <=> 1-alpha-D-[(1->4)-alpha-D-Glucosyl](n-1)-alpha-D-glucopyranoside (R01824, EC 5.4.99.15). Catalysed by (1->4)-alpha-D-glucan 1-alpha-D-glucosylmutase: Mchl_2938.
Step 6: 1-alpha-D-[(1->4)-alpha-D-Glucosyl](n-1)-alpha-D-glucopyranoside => alpha,alpha-Trehalose. 1-alpha-D-[(1->4)-alpha-D-Glucosyl](n-1)-alpha-D-glucopyranoside + H2O <=> alpha,alpha-Trehalose + Maltodextrin (R11256, EC 3.2.1.141). Catalysed by maltooligosyltrehalose trehalohydrolase: Mchl_2937.

## Further reactions
- D-Glucose 1-phosphate => CDP-glucose. CTP + D-Glucose 1-phosphate <=> Diphosphate + CDP-glucose (R00956, EC 2.7.7.33). Catalysed by glucose-1-phosphate cytidylyltransferase: Mchl_0805.
- D-Glucose => D-Glucose 6-phosphate. ATP + D-Glucose <=> ADP + D-Glucose 6-phosphate (R00299, EC 2.7.1.2). Catalysed by glucokinase: Mchl_4862.
- alpha,alpha-Trehalose => D-Glucose. alpha,alpha-Trehalose + H2O <=> 2 D-Glucose (R00010, EC 3.2.1.28). Catalysed by alpha,alpha-trehalase: Mchl_1434.
- alpha,alpha-Trehalose => D-Glucose + beta-D-Glucose 1-phosphate. alpha,alpha-Trehalose + Orthophosphate <=> D-Glucose + beta-D-Glucose 1-phosphate (R02727, EC 2.4.1.64). Catalysed by alpha,alpha-trehalose phosphorylase: Mchl_1279, Mchl_0497.
- D-Glucose 6-phosphate <=> D-Fructose 6-phosphate (R00771, EC 5.3.1.9). Catalysed by transaldolase / glucose-6-phosphate isomerase: Mchl_4965.
- UDP-glucose + D-Glucose 6-phosphate => alpha,alpha'-Trehalose 6-phosphate. UDP-glucose + alpha-D-Glucose 6-phosphate <=> UDP + alpha,alpha'-Trehalose 6-phosphate (R02737, EC 2.4.1.15). Catalysed by trehalose 6-phosphate synthase: Mchl_1829.
- alpha,alpha'-Trehalose 6-phosphate => alpha,alpha-Trehalose. alpha,alpha'-Trehalose 6-phosphate + H2O <=> alpha,alpha-Trehalose + Orthophosphate (R02778, EC 3.1.3.12). Catalysed by trehalose 6-phosphate phosphatase: Mchl_4863.
- alpha-Maltose 1-phosphate => Amylose. alpha-Maltose 1-phosphate + Amylose(n) <=> Orthophosphate + Amylose(n+2) (R09994, EC 2.4.99.16). Catalysed by starch synthase (maltosyl-transferring): Mchl_2939.
- Cellobiose => D-Glucose. Cellobiose + H2O <=> 2 D-Glucose (R00306, EC 3.2.1.21). Catalysed by beta-glucosidase: Mchl_2737.
- Cellodextrin => Cellobiose + D-Glucose. Cellodextrin + (n-2) H2O <=> (n-2) D-Glucose + Cellobiose (R02887, EC 3.2.1.21). Catalysed by beta-glucosidase: Mchl_2737.
- Starch <=> Dextrin + Maltose (R02112, EC 3.2.1.1). Catalysed by maltose alpha-D-glucosyltransferase / alpha-amylase: Mchl_2940.
- Maltose => D-Glucose. Maltose + H2O <=> 2 D-Glucose (R00028, EC 3.2.1.20). Catalysed by alpha-glucosidase: Mchl_2303.
- Maltose <=> alpha,alpha-Trehalose (R01557, EC 5.4.99.16). Catalysed by maltose alpha-D-glucosyltransferase / alpha-amylase: Mchl_2940.
- Maltose => D-Glucose + Amylose. Amylose + n D-Glucose <=> n Maltose (R05196, EC 2.4.1.25). Catalysed by 4-alpha-glucanotransferase: Mchl_2938.
- Maltodextrin => Maltose. Maltodextrin + H2O <=> Maltose (R11262, EC 3.2.1.1). Catalysed by maltose alpha-D-glucosyltransferase / alpha-amylase: Mchl_2940.
- UDP-glucose => Sucrose 6'-phosphate. UDP-glucose + D-Fructose 6-phosphate <=> UDP + Sucrose 6'-phosphate (R00766, EC 2.4.1.14). Catalysed by sucrose-phosphate synthase: Mchl_0143.
- Sucrose => D-Glucose + D-Fructose. Sucrose + H2O <=> D-Fructose + D-Glucose (R00801, EC 3.2.1.20). Catalysed by alpha-glucosidase: Mchl_2303.
- D-Fructose => D-Fructose 6-phosphate. ATP + D-Fructose <=> ADP + D-Fructose 6-phosphate (R00760, EC 2.7.1.4). Catalysed by fructokinase: Mchl_2600.
- UDP-glucose => Cellulose. UDP-glucose + Cellulose <=> UDP + Cellulose (R02889, EC 2.4.1.12). Catalysed by cellulose synthase (UDP-forming): Mchl_4805, Mchl_1567.
- beta-D-Glucoside => D-Glucose. beta-D-Glucoside + H2O <=> D-Glucose + ROH (R03527, EC 3.2.1.21). Catalysed by beta-glucosidase: Mchl_2737.

## Modules complete in this genome
- Glycogen degradation, glycogen => glucose-6P (M00855)
- Glycogen biosynthesis, glucose-1P => glycogen/starch (M00854)
